One subsystem of EMBL GEMs Bacillus thuringiensis serovar konkukian str 97 27, a genome-scale metabolic model of Bacillus thuringiensis serovar konkukian str 97 27: 4 reactions and 1 gene.
The model file names no subsystems; reactions are grouped by the subsystem or pathway that their identifiers have in BiGG, VMH, KEGG or MetaCyc, so a group may be only a fragment of its pathway.

1. 3 Hydroxyacyl ACPCoA Transacylase
   (R)-3-Hydroxytetradecanoyl-[acyl-carrier protein] + CoA ⇌ Acyl carrier protein + (R)-3-hydroxytetradecanoyl-coa  (cytosol)

2. 3 Hydroxyacyl ACPCoA Transacylase
   (R)-3-Hydroxyoctanoyl-[acyl-carrier protein] + CoA ⇌ Acyl carrier protein + (R)-Hydroxyoctanoyl-CoA  (cytosol)

3. 3R  3 Hydroxyacyl CoANADP oxidoreductase, EC 1.1.1.36
   3-Oxooctanoyl-CoA + H+ + NADPH ⇌ NADP+ + (R)-Hydroxyoctanoyl-CoA  (cytosol)
   Genes: YP_034519.1

4. 3R  3 Hydroxyacyl CoANADP oxidoreductase, EC 1.1.1.36
   3-Oxotetradecanoyl-CoA + H+ + NADPH ⇌ NADP+ + (R)-3-hydroxytetradecanoyl-coa  (cytosol)
   Genes: YP_034519.1

Subsystem: PHAs Metabolism